One carbon pool by folate in Youngiibacter fragilis
Subsystem of Youngiibacter_fragilis_232_101_SEED_model (sandialabs/RetSynth), a genome-scale metabolic model of Youngiibacter fragilis. It holds 9 reactions and 7 genes.
The model file names no subsystems; reactions are grouped by the subsystem or pathway that their identifiers have in BiGG, VMH, KEGG or MetaCyc, so a group may be only a fragment of its pathway.

reaction | equation | compartment | EC | gene rule | PMID
rxn00910_c0: 5-methyltetrahydrofolate:NADP+ oxidoreductase | NADP + 5-Methyltetrahydrofolate <=> H+ + 5-10-Methylenetetrahydrofolate + NADPH | cytosol_0 | 1.7.99.5 | kb|g.216537.CDS.1083 | -
rxn04954_c0: 5-methyltetrahydrofolate:NAD+ oxidoreductase | 5-Methyltetrahydrofolate + NAD <=> H+ + NADH + 5-10-Methylenetetrahydrofolate | cytosol_0 | 1.5.1.20 | kb|g.216537.CDS.1083 | -
rxn00907_c0: 5,10-methylenetetrahydrofolate:NADP+ oxidoreductase | NADP + 5-10-Methylenetetrahydrofolate <=> 5-10-Methenyltetrahydrofolate + NADPH | cytosol_0 | 1.5.1.5 | kb|g.216537.CDS.3521 and kb|g.216537.CDS.3521 | -
rxn01654_c0: 5-Formiminotetrahydrofolate ammonia-lyase (cyclizing) | NH3 + 5-10-Methenyltetrahydrofolate => 2 H+ + 5-Formiminotetrahydrofolate | cytosol_0 | 4.3.1.4 | kb|g.216537.CDS.2336 | -
rxn01211_c0: 5,10-Methenyltetrahydrofolate 5-hydrolase(decyclizing) | H2O + 5-10-Methenyltetrahydrofolate <=> 10-Formyltetrahydrofolate + H+ | cytosol_0 | 3.5.4.9 | (kb|g.216537.CDS.3521 and kb|g.216537.CDS.3521) or kb|g.216537.CDS.1019 | -
rxn00690_c0: Formate:tetrahydrofolate ligase (ADP-forming) | ATP + Tetrahydrofolate + Formate <=> 10-Formyltetrahydrofolate + Phosphate + ADP | cytosol_0 | 3.5.4.9 | kb|g.216537.CDS.1019 | -
rxn01653_c0: 5-Formyltetrahydrofolate cyclo-ligase (ADP-forming) | ATP + 5-Formyltetrahydrofolate => 5-10-Methenyltetrahydrofolate + Phosphate + ADP | cytosol_0 | 6.3.3.2 | kb|g.216537.CDS.3409 | -
rxn00686_c0: 5,6,7,8-Tetrahydrofolate:NADP+ oxidoreductase | NADP + Tetrahydrofolate <=> H+ + Dihydrofolate + NADPH | cytosol_0 | 1.5.1.3 | kb|g.216537.CDS.171 or kb|g.216537.CDS.3739 | -
rxn01602_c0: Dihydrofolate:NADP+ oxidoreductase | NADP + Dihydrofolate <=> H+ + Folate + NADPH | cytosol_0 | 1.5.1.3 | kb|g.216537.CDS.171 or kb|g.216537.CDS.3739 | -